One subsystem of Mergem of iABA974 (mergem v1.1.0) (AzizBenA/iABA974_SoF1_GEM), a genome-scale metabolic model of an organism or community that the file does not name: 8 reactions and 5 genes.
The model file names no subsystems; reactions are grouped by the subsystem or pathway that their identifiers have in BiGG, VMH, KEGG or MetaCyc, so a group may be only a fragment of its pathway.

reaction | equation | compartment | EC | gene rule | PMID
Adenylate kinase (Inorganic triphosphate) | AMP + Inorganic triphosphate <-> ADP + Diphosphate | cytosol | 2.7.4.3 | AAFOLC_13950 | -
CTP synthase  NH3 | ATP + Ammonium + UTP -> ADP + CTP + 2 H+ + Phosphate | cytosol | 6.3.4.2 | AAFOLC_15605 | -
Deoxyribokinase | ATP + Deoxyribose -> 2-Deoxy-D-ribose 5-phosphate + ADP + H+ | cytosol | 2.7.1.15, 2.7.1.229 | - | -
Deoxyuridine kinase (ATP:Deoxyuridine) | ATP + Deoxyuridine -> ADP + DUMP + H+ | cytosol | 2.7.1.21, 2.7.1.145 | - | -
Deoxyuridine phosphorylase | Deoxyuridine + Phosphate <-> 2-Deoxy-D-ribose 1-phosphate + Uracil | cytosol | 2.4.2.1, 2.4.2.23, 2.4.2.3, 2.4.2.4, 2.4.2.2 | - | -
Glutamyl-tRNA synthetase | ATP + L-Glutamate + TRNA (Glu) -> AMP + L-Glutamyl-tRNA(Glu) + Diphosphate | cytosol | 6.1.1.17, 6.1.1.24 | AAFOLC_18375 | -
5-Methylcytosine aminohydrolase | 5-Methylcytosine + H2O + H+ -> Ammonium + Thymine | cytosol | 3.5.4.1 | AAFOLC_06610 | -
ITP cytidine 5'-phosphotransferase | Cytidine + ITP -> CMP + IDP + H+ | cytosol | 2.7.1.48 | AAFOLC_19255 | -

Genes: AAFOLC_13950, AAFOLC_15605, AAFOLC_18375, AAFOLC_06610, AAFOLC_19255

Subsystem: Nucleotide Metabolism